Generated from BioCyc Pathway/Genome Database (SystemsBioinformatics/pub-data): pyruvate fermentation to hexanol (engineered)
Organism: an organism or community that the file does not name
3 reactions and 16 genes.
The model file names no subsystems; reactions are grouped by the subsystem or pathway that their identifiers have in BiGG, VMH, KEGG or MetaCyc, so a group may be only a fragment of its pathway.

1. Acetyl-CoA:acetyl-CoA C-acetyltransferase, EC 2.3.1.16
   butanoyl-CoA + acetyl-CoA ⇌ 3-oxohexanoyl-CoA + CoA  (CCO-CYTOSOL)
   Genes: BP2759
   Note: BIOCYC: RXN-12565

2. (S)-Hydroxyhexanoyl-CoA:NAD+ oxidoreductase, EC 1.1.1.35
   (S)-3-hydroxyhexanoyl-CoA + NAD+ ⇌ 3-oxohexanoyl-CoA + NADH + H+  (CCO-CYTOSOL)
   Genes: BP1917
   Note: BIOCYC: RXN-12570

3. (S)-Hydroxyhexanoyl-CoA hydro-lyase, EC 4.2.1.17
   (S)-3-hydroxyhexanoyl-CoA ⇌ trans-hex-2-enoyl-CoA + H2O  (CCO-CYTOSOL)
   Genes: (BP3304) or (BP3277) or (BP3198) or (BP2677) or (BP2550) or (BP1808) or (BP1782) or (BP1702) or (BP0669) or (BP0635) or (BP0417) or (BP0309) or (BP0145) or (BP0029)
   Note: BIOCYC: RXN-12567

Genes: BP2759, BP1917, BP3304, BP3277, BP3198, BP2677, BP2550, BP1808, BP1782, BP1702, BP0669, BP0635, BP0417, BP0309, BP0145, BP0029